Pathway: Drug metabolism - other enzymes - Mycobacterium tuberculosis 7199-99
KEGG pathway mtub00983
Organism: Mycobacterium tuberculosis 7199-99 (Prokaryotes > Bacteria > Actinomycetota > Mycobacterium)
The steps and any description are KEGG's general ones. This genome's genes are matched to them by orthology.
Only part of this genome's gene assignments is listed here.
Class: Metabolism > Xenobiotics biodegradation and metabolism

Reactions
- 5'-Deoxy-5-fluorocytidine => Doxifluridine (JP19/INN). 5'-Deoxy-5-fluorocytidine + H2O <=> 5'-Deoxy-5-fluorouridine + Ammonia (R08221, EC 3.5.4.5). Catalysed by cytidine deaminase: cdd (MT7199_3358).
- Doxifluridine (JP19/INN) => Fluorouracil (JP19/USP/INN). 5'-Deoxy-5-fluorouridine + Orthophosphate <=> 5-FU + 5-Deoxyribose-1-phosphate (R08222, EC 2.4.2.4). Catalysed by thymidine phosphorylase: MT7199_3357.
- 5-Fluorodeoxyuridine diphosphate => 5-Fluorodeoxyuridine triphosphate. ATP + 5-Fluorodeoxyuridine diphosphate <=> ADP + 5-Fluorodeoxyuridine triphosphate (R11895, EC 2.7.4.6). Catalysed by nucleoside-diphosphate kinase: MT7199_2478.
- 5-Fluorodeoxyuridine triphosphate => 5-Fluorodeoxyuridine monophosphate. 5-Fluorodeoxyuridine triphosphate + H2O <=> 5-Fluorodeoxyuridine monophosphate + Diphosphate (R11896, EC 3.6.1.23). Catalysed by dUTP diphosphatase: MT7199_2729.
- 5-Fluorouridine diphosphate => 5-Fluorouridine triphosphate. ATP + 5-Fluorouridine diphosphate <=> ADP + 5-Fluorouridine triphosphate (R11894, EC 2.7.4.6). Catalysed by nucleoside-diphosphate kinase: MT7199_2478.
- Fluorouracil (JP19/USP/INN) <=> Floxuridine (USP/INN). 5-FU + 2-Deoxy-D-ribose 1-phosphate <=> 5-Fluorodeoxyuridine + Orthophosphate (R08230, EC 2.4.2.4). Catalysed by thymidine phosphorylase: MT7199_3357.
- 6-Methylmercaptopurine => 6-Methylthiopurine 5'-monophosphate ribonucleotide. 6-Methylmercaptopurine + 5-Phospho-alpha-D-ribose 1-diphosphate <=> 6-Methylthiopurine 5'-monophosphate ribonucleotide + Diphosphate (R08238, EC 2.4.2.8). Catalysed by hypoxanthine phosphoribosyltransferase: MT7199_3687.
- Mercaptopurine (INN) => 6-Thioinosine-5'-monophosphate. 6-Mercaptopurine + 5-Phospho-alpha-D-ribose 1-diphosphate <=> 6-Thioinosine-5'-monophosphate + Diphosphate (R08237, EC 2.4.2.8). Catalysed by hypoxanthine phosphoribosyltransferase: MT7199_3687.
- 6-Thioinosine-5'-monophosphate => 6-Thioxanthine 5'-monophosphate. 6-Thioinosine-5'-monophosphate + NAD+ + H2O <=> 6-Thioxanthine 5'-monophosphate + NADH + H+ (R08240, EC 1.1.1.205). Catalysed by IMP dehydrogenase: MT7199_3457, MT7199_3458.
- 6-Thioxanthine 5'-monophosphate => 6-Thioguanosine monophosphate. 6-Thioxanthine 5'-monophosphate + ATP + L-Glutamine + H2O <=> 6-Thioguanosine monophosphate + AMP + Diphosphate + L-Glutamate (R08244, EC 6.3.5.2). Catalysed by GMP synthase (glutamine-hydrolysing): MT7199_3443.
- 6-Mercaptopurine ribonucleoside triphosphate => 6-Thioinosine-5'-monophosphate. 6-Mercaptopurine ribonucleoside triphosphate + H2O <=> 6-Thioinosine-5'-monophosphate + Diphosphate (R08243, EC 3.6.1.66). Catalysed by XTP/dITP diphosphohydrolase: MT7199_1373.
- Tioguanine (INN) => 6-Thioguanosine monophosphate. Thioguanine + 5-Phospho-alpha-D-ribose 1-diphosphate <=> 6-Thioguanosine monophosphate + Diphosphate (R08245, EC 2.4.2.8). Catalysed by hypoxanthine phosphoribosyltransferase: MT7199_3687.
- Isoniazid (JP19/USP/INN) => N-Acetylisoniazid. Acetyl-CoA + Isoniazid <=> CoA + N-Acetylisoniazid (R08248, EC 2.3.1.5). Catalysed by arylamine N-acetyltransferase: MT7199_3628.
- Acetylhydrazine => N,N'-Diacetylhydrazine. Acetyl-CoA + Acetylhydrazine <=> CoA + N,N'-Diacetylhydrazine (R08250, EC 2.3.1.5). Catalysed by arylamine N-acetyltransferase: MT7199_3628.
- Hydrazine => Acetylhydrazine. Acetyl-CoA + Hydrazine <=> CoA + Acetylhydrazine (R11902, EC 2.3.1.5). Catalysed by arylamine N-acetyltransferase: MT7199_3628.
- Isoniazid (JP19/USP/INN) => Isonicotinoyl radical. Isoniazid + Hydrogen peroxide <=> Isonicotinoyl radical + Diimine + 2 H2O (R11906, EC 1.11.1.21). Catalysed by catalase-peroxidase: MT7199_1935.
